Pathway: Arginine and proline metabolism - Rhodococcus sp. BH4
KEGG pathway rhbh00330
Organism: Rhodococcus sp. BH4 (Prokaryotes > Bacteria > Actinomycetota > Rhodococcus)
Derived from the reference map by orthology, which does not show that the pathway is active here.
Only part of this genome's gene assignments is listed here.
Class: Metabolism > Amino acid metabolism

Reactions:
N4-Acetylaminobutanal => 4-Acetamidobutanoate. N4-Acetylaminobutanal + NAD+ + H2O <=> 4-Acetamidobutanoate + NADH + H+ (R05050, EC 1.2.1.3). Catalysed by aldehyde dehydrogenase (NAD+): A0W34_02705, A0W34_05250, A0W34_16150, A0W34_23760, A0W34_29525, A0W34_30045, A0W34_30215, A0W34_30360.
L-Glutamyl 5-phosphate => L-Glutamate 5-semialdehyde. L-Glutamate 5-semialdehyde + Orthophosphate + NADP+ <=> L-Glutamyl 5-phosphate + NADPH + H+ (R03313, EC 1.2.1.41). Catalysed by glutamate-5-semialdehyde dehydrogenase: proA (A0W34_17980).
4-Guanidinobutanamide => 4-Guanidinobutanoate. 4-Guanidinobutanamide + H2O <=> 4-Guanidinobutanoate + Ammonia (R03180, EC 3.5.1.4). Catalysed by amidase: A0W34_00835, amiE (A0W34_02555), A0W34_17730, A0W34_18425, A0W34_20335, A0W34_24065, A0W34_27545, A0W34_28550, A0W34_28685.
4-Aminobutyraldehyde => 4-Aminobutanoate. 4-Aminobutyraldehyde + NADP+ + H2O <=> 4-Aminobutanoate + NADPH + H+ (R01986, EC 1.2.1.3). Catalysed by aldehyde dehydrogenase (NAD+): A0W34_02705, A0W34_05250, A0W34_16150, A0W34_23760, A0W34_29525, A0W34_30045, A0W34_30215, A0W34_30360.
4-Aminobutyraldehyde => 4-Aminobutanoate. 4-Aminobutyraldehyde + NAD+ + H2O <=> 4-Aminobutanoate + NADH + H+ (R02549, EC 1.2.1.3). Catalysed by aldehyde dehydrogenase (NAD+): A0W34_02705, A0W34_05250, A0W34_16150, A0W34_23760, A0W34_29525, A0W34_30045, A0W34_30215, A0W34_30360.
L-erythro-4-Hydroxyglutamate => (4R)-4-Hydroxy-2-oxoglutarate. L-erythro-4-Hydroxyglutamate + 2-Oxoglutarate <=> (4R)-4-Hydroxy-2-oxoglutarate + L-Glutamate (R05052, EC 2.6.1.1). Catalysed by aspartate aminotransferase: A0W34_01560.

Modules complete in this genome:
Proline biosynthesis, glutamate => proline (M00015)
